One subsystem of Gut microbiome atlas model msp_1040c, a genome-scale metabolic model of Colibacter massiliensis (metagenomic species pangenome msp_1040c): 6 reactions.
The model file names no subsystems; reactions are grouped by the subsystem or pathway that their identifiers have in BiGG, VMH, KEGG or MetaCyc, so a group may be only a fragment of its pathway.

reaction | equation | compartment | EC | gene rule | PMID
acetaldehyde:NAD+ oxidoreductase (CoA-acetylating) | NAD + CoA + Acetaldehyde → NADH + Acetyl-CoA + H+ | cytosol | 1.2.1.10 | - | -
L-Phenylalanine:2-oxoglutarate aminotransferase | 2-Oxoglutarate + L-Phenylalanine ⇌ L-Glutamate + Phenylpyruvate | cytosol | 2.6.1.1, 2.6.1.1, 2.6.1.9, 2.6.1.5, 2.6.1.57, 2.6.1.58, 2.6.1.9 | - | -
4-hydroxy-2-oxopentanoate pyruvate-lyase | Pyruvate + Acetaldehyde ⇌ 4-Hydroxy-2-oxovalerate | cytosol | 4.1.3.39 | - | -
S-Adenosyl-L-methionine:caffeoyl-CoA 3-O-methyltransferase | S-Adenosyl-L-methionine + Caffeoyl-CoA → S-Adenosyl-homocysteine + H+ + Feruloyl-CoA | cytosol | 2.1.1.104 | - | -
Phenylpropanoate:NAD+ delta2-oxidoreductase | NADH + H+ + (E)-Cinnamate → NAD + Phenylpropanoate | cytosol | 1.3.1.31 | - | -
(S)-3-hydroxyacyl-CoA:NAD+ oxidoreductase | NADH + H+ + 3-Oxoadipyl-CoA → NAD + (3S)-3-Hydroxyadipyl-CoA | cytosol | 1.1.1.35 | - | -

Subsystem: Phenylalanine metabolism